A KEGG organism pathway
Organism: Roseburia intestinalis M50/1 (Prokaryotes > Bacteria > Clostridia > Roseburia)
Projected from a reference pathway through KEGG orthologs, so not all of it need apply to this organism.

Reactions:
2-Carboxy-2,5-dihydro-5-oxofuran-2-acetate => 2-Oxo-2,3-dihydrofuran-5-acetate. 2-Carboxy-2,5-dihydro-5-oxofuran-2-acetate <=> 2-Oxo-2,3-dihydrofuran-5-acetate + CO2 (R03470, EC 4.1.1.44). Catalysed by 4-carboxymuconolactone decarboxylase: ROI_31810.
epsilon-Caprolactone => 6-Hydroxyhexanoic acid. epsilon-Caprolactone + H2O <=> 6-Hydroxyhexanoic acid (R03751, EC 3.1.1.83). Catalysed by epsilon-lactone hydrolase: ROI_00870.
(4R,7R)-4-Isopropenyl-7-methyl-2-oxo-oxepanone => (3R)-6-Hydroxy-3-isopropenyl-heptanoate. (4R,7R)-4-Isopropenyl-7-methyl-2-oxo-oxepanone + H2O <=> (3R)-6-Hydroxy-3-isopropenyl-heptanoate (R06390, EC 3.1.1.83). Catalysed by epsilon-lactone hydrolase: ROI_00870.

Name of this pathway: Degradation of aromatic compounds - Roseburia intestinalis M50/1
KEGG pathway rim01220
Class: Pathway map
